One subsystem of Automatically generated from KEGG database (sysbiomics/Limosilactobacillus_reuteri_KUB_AC5-GSMM), a genome-scale metabolic model of an organism or community that the file does not name: 6 reactions and 7 genes.

- (S)-Malate <=> H2O + Fumarate in the system. (S)-malate hydro-lyase (fumarate-forming) (EC 4.2.1.2), encoded by LAR_1440. Included by getKEGGModelForOrganism (without HMMs)
- Succinate + Quinone <=> Fumarate + Hydroquinone (C15603) in the system. succinate:quinone oxidoreductase (EC 1.3.5.1, 1.3.5.4), encoded by LAR_1439. Included by getKEGGModelForOrganism (without HMMs)
- Acetyl-CoA + Enzyme N6-(dihydrolipoyl)lysine <=> CoA + [Dihydrolipoyllysine-residue acetyltransferase] S-acetyldihydrolipoyllysine in the system. acetyl-CoA:enzyme N6-(dihydrolipoyl)lysine S-acetyltransferase (EC 2.3.1.12), encoded by LAR_0610. Included by getKEGGModelForOrganism (without HMMs)
- 2-(alpha-Hydroxyethyl)thiamine diphosphate + Enzyme N6-(lipoyl)lysine <=> Thiamin diphosphate + [Dihydrolipoyllysine-residue acetyltransferase] S-acetyldihydrolipoyllysine in the system. 2-(alpha-Hydroxyethyl)thiamine diphosphate:lipoamide (EC 1.2.4.1), encoded by LAR_0608 or LAR_0609. Included by getKEGGModelForOrganism (without HMMs)
- Pyruvate + Thiamin diphosphate => CO2 + 2-(alpha-Hydroxyethyl)thiamine diphosphate in the system. pyruvate:thiamin diphosphate acetaldehydetransferase (decarboxylating) (EC 1.2.4.1, 2.2.1.6, 4.1.1.1), encoded by LAR_0608 or LAR_0609 or LAR_0126. Included by getKEGGModelForOrganism (without HMMs)
- NAD+ + Enzyme N6-(dihydrolipoyl)lysine <=> NADH + H+ + Enzyme N6-(lipoyl)lysine in the system. enzyme N6-(dihydrolipoyl)lysine:NAD+ oxidoreductase (EC 1.8.1.4), encoded by LAR_0611. Included by getKEGGModelForOrganism (without HMMs)

Subsystem: Citrate cycle (TCA cycle)